cotewii_protein (tomstoten/bionetwork_project): Glycine, serine and threonine metabolism
Organism: an organism or community that the file does not name
4 reactions and 5 genes.
The model file names no subsystems; reactions are grouped by the subsystem or pathway that their identifiers have in BiGG, VMH, KEGG or MetaCyc, so a group may be only a fragment of its pathway.
The model names genes by KEGG entries, such as bkw:BkAM31D_11445. These are probably homologs, not this organism's own genes.

1. R09800, EC 3.5.4.44
   Ectoine + H2O ⇌ (2S)-2-acetamido-4-aminobutanoate  (cytosol)
   Genes: bkw:BkAM31D_11445

2. Creatine amidinohydrolase, EC 3.5.3.3
   Creatine + H2O → Urea + Sarcosine  (cytosol)
   Genes: apb:SAR116_0762

3. 5,10-Methylenetetrahydrofolate:glycine hydroxymethyltransferase, EC 2.1.2.1
   L-Serine + Tetrahydrofolate ⇌ H2O + Glycine + 5-10-Methylenetetrahydrofolate  (cytosol)
   Genes: myt:MYE_00660

4. dihydrolipoylprotein:NAD+ oxidoreductase, EC 1.8.1.4
   Dihydrolipolprotein + NAD ⇌ Lipoylprotein + NADH + H+  (cytosol)
   Genes: myt:MYE_01795 or myt:MYE_02210